# Cardiolipin Biosynthesis CL(18:2(9Z,12Z)/20:5(5Z,8Z,11Z,14Z,17Z)/20:3(11Z,14Z,17Z)/16:0) (SMP0658476)

Organism: Rattus norvegicus
Category: Metabolite Pathway / Metabolic

## Description
Cardiolipin (CL) is an important component of the inner mitochondrial membrane where it constitutes about 20% of the total lipid composition. It is essential for the optimal function of numerous enzymes that are involved in mitochondrial energy metabolism (Wikipedia). Cardiolipin biosynthesis occurs mainly in the mitochondria, but there also exists an alternative synthesis route for CDP-diacylglycerol that takes place in the endoplasmic reticulum. This second route may supplement this pathway. All membrane-localized enzymes are coloured dark green in the image. First, dihydroxyacetone phosphate (or glycerone phosphate) from glycolysis is used by the cytosolic enzyme glycerol-3-phosphate dehydrogenase [NAD(+)] to synthesize sn-glycerol 3-phosphate. Second, the mitochondrial outer membrane enzyme glycerol-3-phosphate acyltransferase esterifies an acyl-group to the sn-1 position of sn-glycerol 3-phosphate to form 1-acyl-sn-glycerol 3-phosphate (lysophosphatidic acid or LPA). Third, the enzyme 1-acyl-sn-glycerol-3-phosphate acyltransferase converts LPA into phosphatidic acid (PA or 1,2-diacyl-sn-glycerol 3-phosphate) by esterifying an acyl-group to the sn-2 position of the glycerol backbone. PA is then transferred to the inner mitochondrial membrane to continue cardiolipin synthesis. Fourth, magnesium-dependent phosphatidate cytidylyltransferase catalyzes the conversion of PA into CDP-diacylglycerol. Fifth, CDP-diacylglycerol--glycerol-3-phosphate 3-phosphatidyltransferase synthesizes phosphatidylglycerophosphate (PGP). Sixth, phosphatidylglycerophosphatase and protein-tyrosine phosphatase dephosphorylates PGP to form phosphatidylglycerol (PG). Last, cardiolipin synthase catalyzes the synthesis of cardiolipin by transferring a phosphatidyl group from a second CDP-diacylglycerol to PG. It requires a divalent metal cation cofactor.

## References
PMID 15057822, PMID 22673903, PMID 15489334, PMID 15632090